Pathway: Tryptophan metabolism - Pseudomonas sp. DTU12.3
KEGG pathway psdu00380
Organism: Pseudomonas sp. DTU12.3 (Prokaryotes > Bacteria > other Gammaproteobacteria > Pseudomonas)
Genes are placed on KEGG's reference pathway by orthology. The organism may not use every step.
Only part of this genome's gene assignments is listed here.
Class: Metabolism > Amino acid metabolism

[Reactions]
  3-Hydroxyanthranilate => Cinnavalininate. 2 3-Hydroxyanthranilate + 4 Oxygen <=> Cinnavalininate + 2 Superoxide + 2 Hydrogen peroxide + 2 H+ (R02670, EC 1.11.1.21). Catalysed by catalase-peroxidase: katG (C2E19_17370).
  2-Oxoadipate => Glutaryl-CoA. 2-Oxoadipate + CoA + NAD+ <=> Glutaryl-CoA + CO2 + NADH + H+ (R01933, EC 1.2.1.-). Catalysed by dihydrolipoyl dehydrogenase: lpdA (C2E19_09740), lpdA (C2E19_18050).
  Crotonoyl-CoA => (S)-3-Hydroxybutanoyl-CoA. (S)-3-Hydroxybutanoyl-CoA <=> Crotonoyl-CoA + H2O (R03026, EC 4.2.1.17). Catalysed by 3-hydroxyacyl-CoA dehydrogenase / enoyl-CoA hydratase / 3-hydroxybutyryl-CoA epimerase / enoyl-CoA isomerase: fadB (C2E19_20330).
  (S)-3-Hydroxybutanoyl-CoA => Acetoacetyl-CoA. (S)-3-Hydroxybutanoyl-CoA + NAD+ <=> Acetoacetyl-CoA + NADH + H+ (R01975, EC 1.1.1.35). Catalysed by 3-hydroxyacyl-CoA dehydrogenase / enoyl-CoA hydratase / 3-hydroxybutyryl-CoA epimerase / enoyl-CoA isomerase: fadB.
